Pathway: Biotin metabolism - Ruegeria sp. YS9
KEGG pathway ruy00780
Organism: Ruegeria sp. YS9 (Prokaryotes > Bacteria > Alphaproteobacteria > Ruegeria)
The steps and any description are KEGG's general ones. This genome's genes are matched to them by orthology.
Only part of this genome's gene assignments is listed here.
Class: Metabolism > Metabolism of cofactors and vitamins

Biotin (vitamin H or vitamin B7) is the essential cofactor of biotin-dependent carboxylases, such as pyruvate carboxylase and acetyl-CoA carboxylase. Mammals cannot synthesize biotin, while in bacteria, fungi, and plants it is synthesized from pimelate thioester through different pathways. In E. coli and many organisms, pimelate thioester is derived from malonyl-ACP. The pathway starts with the methylation to malonyl-ACP methyl ester, followed by the fatty acid chain elongation cycle to form pimeloyl-ACP methyl ester, which is then demethylated to form pimeloyl-ACP. Pimeloyl-ACP is converted to biotin through the final four steps in the biotin bicyclic ring assembly, which are conserved among biotin-producing organisms. In B. subtilis, biotin is derived from pimeloyl-ACP formed by oxidative cleavage of long-chain acyl-ACPs. Some bacteria synthesize biotin from pimeloyl-CoA derived from pimelate. Biotin is covalently attached to biotin-dependent carboxylase by biotin protein ligase, also known as holocarboxylase synthase in mammals, to form an active holocarboxylase. After degradation of the biotinylated carboxylase into biocytin, it is further degraded by biotinidase to release free biotin, which is recycled in holocarboxylase synthesis. Biotin is catabolized by beta-oxidation of the valeric acid side chain or oxidation of sulfur in the heterocyclic ring.

Biotin biosynthesis, pimeloyl-ACP/CoA => biotin (module M00123, complete in this genome):
1) Pimeloyl-[acyl-carrier protein] => 8-Amino-7-oxononanoate. Pimeloyl-[acyl-carrier protein] + L-Alanine <=> 8-Amino-7-oxononanoate + Acyl-carrier protein + CO2 (R10124, EC 2.3.1.47). Catalysed by 8-amino-7-oxononanoate synthase: NOR97_18740.
2) New starting compound: Pimeloyl-CoA => 8-Amino-7-oxononanoate. Pimeloyl-CoA + L-Alanine <=> 8-Amino-7-oxononanoate + CoA + CO2 (R03210, EC 2.3.1.47). Catalysed by 8-amino-7-oxononanoate synthase: NOR97_18740.
3) 8-Amino-7-oxononanoate => 7,8-Diaminononanoate. S-Adenosyl-L-methionine + 8-Amino-7-oxononanoate <=> S-Adenosyl-4-methylthio-2-oxobutanoate + 7,8-Diaminononanoate (R03231, EC 2.6.1.62). Catalysed by adenosylmethionine---8-amino-7-oxononanoate aminotransferase: bioA (NOR97_18730).
4) 7,8-Diaminononanoate => Dethiobiotin. ATP + 7,8-Diaminononanoate + CO2 <=> ADP + Orthophosphate + Dethiobiotin (R03182, EC 6.3.3.3). Catalysed by dethiobiotin synthetase: bioD (NOR97_18735).
5) Dethiobiotin => Biotin. Dethiobiotin + Sulfur donor + 2 S-Adenosyl-L-methionine + 2 e- + 2 H+ <=> Biotin + 2 L-Methionine + 2 5'-Deoxyadenosine (R01078, EC 2.8.1.6). Catalysed by biotin synthase: bioB (NOR97_18745).

Further reactions:
Malonyl-[acp] methyl ester => 3-Ketoglutaryl-[acp] methyl ester. Malonyl-[acp] methyl ester + Malonyl-[acyl-carrier protein] <=> 3-Ketoglutaryl-[acp] methyl ester + CO2 + Acyl-carrier protein (R10115, EC 2.3.1.179, 2.3.1.41). Catalysed by 3-oxoacyl-[acyl-carrier-protein] synthase I: fabB (NOR97_03030); 3-oxoacyl-[acyl-carrier-protein] synthase II: fabF (NOR97_09510).
3-Hydroxyglutaryl-[acp] methyl ester => Enoylglutaryl-[acp] methyl ester. 3-Hydroxyglutaryl-[acp] methyl ester <=> Enoylglutaryl-[acp] methyl ester + H2O (R10117, EC 4.2.1.59). Catalysed by 3-hydroxyacyl-[acyl-carrier-protein] dehydratase: fabZ (NOR97_07265).
Glutaryl-[acp] methyl ester => 3-Ketopimeloyl-[acp] methyl ester. Glutaryl-[acp] methyl ester + Malonyl-[acyl-carrier protein] <=> 3-Ketopimeloyl-[acp] methyl ester + CO2 + Acyl-carrier protein (R10119, EC 2.3.1.179, 2.3.1.41). Catalysed by 3-oxoacyl-[acyl-carrier-protein] synthase I: fabB; 3-oxoacyl-[acyl-carrier-protein] synthase II: fabF.
3-Hydroxypimeloyl-[acp] methyl ester => Enoylpimeloyl-[acp] methyl ester. 3-Hydroxypimeloyl-[acp] methyl ester <=> Enoylpimeloyl-[acp] methyl ester + H2O (R10121, EC 4.2.1.59). Catalysed by 3-hydroxyacyl-[acyl-carrier-protein] dehydratase: fabZ.
8-Amino-7-(carboxyamino)nonanoate => Dethiobiotin. 8-Amino-7-(carboxyamino)nonanoate + ATP <=> Dethiobiotin + ADP + Orthophosphate (R12934, EC 6.3.3.3). Catalysed by dethiobiotin synthetase: bioD.

Modules complete in this genome:
Biotin biosynthesis, pimeloyl-ACP/CoA => biotin (M00123)
Pimeloyl-ACP biosynthesis, BioC-BioH pathway, malonyl-ACP => pimeloyl-ACP (M00572)
